AGORA 1.03 Bacteroides fragilis 3_1_12: Inositol phosphate metabolism
Organism: Bacteroides fragilis 3_1_12
3 reactions and 1 gene.

reaction | equation | compartment | EC | gene rule | PMID
MI1PP: Myo-Inositol 1-Phosphatase | H2O + 1D-myo-inositol 1-phosphate(2-) → myo-inositol + phosphate | cytosol | 3.1.3.25 | 457424.5.peg.4064 | -
MI3PP: Myo-Inositol 3-Phosphatase | H2O + 1D-myo-inositol 3-phosphate(2-) → myo-inositol + phosphate | cytosol | 3.1.3.25 | 457424.5.peg.4064 | -
MI4PP: Myo-Inositol 4-Phosphatase | H2O + 1D-myo-inositol 4-phosphate(2-) → myo-inositol + phosphate | cytosol | 3.1.3.25 | 457424.5.peg.4064 | -